AGORA2 Lactobacillus casei ATCC 334: Pyruvate metabolism
Organism: Lactobacillus casei ATCC 334
17 reactions and 22 genes.
Reactions are grouped by the subsystem they have in other AGORA2 strains.

1. acetaldehyde dehydrogenase (acetylating), EC 1.2.1.10
   Acetaldehyde + CoA + NAD+ ⇌ Acetyl-CoA + H+ + NADH  (cytoplasm)
   Genes: 321967.8.peg.768
   MetaNetX MNXR353

2. Acetyl-CoA:carbon-dioxide ligase (ADP-forming), EC 6.4.1.2
   Acetyl-CoA + Carboxybiotin-carboxyl-carrier protein → Holocarboxylase (biotin covalent bound to Lys residue of apoC) + Malonyl-CoA  (cytoplasm)
   Genes: 321967.8.peg.2056 and 321967.8.peg.2057
   MetaNetX MNXR48676

3. phosphotransacetylase, EC 2.3.1.8
   Acetyl-CoA + phosphate ⇌ Acetyl phosphate + CoA  (cytoplasm)
   Genes: 321967.8.peg.955
   MetaNetX MNXR4502

4. acetate kinase, EC 2.7.2.1
   Acetate + ATP ⇌ Acetyl phosphate + ADP  (cytoplasm)
   Genes: 321967.8.peg.177 or 321967.8.peg.2117
   MetaNetX MNXR390

5. alcohol dehydrogenase (glycerol), EC 1.1.1.1
   D-Glyceraldehyde + H+ + NADH ⇌ Glycerol + NAD+  (cytoplasm)
   Genes: 321967.8.peg.768
   MetaNetX MNXR68334

6. alcohol dehydrogenase (butanol), EC 1.1.1.-
   butanol + NAD+ ⇌ Butanal + H+ + NADH  (cytoplasm)
   Genes: 321967.8.peg.2071
   MetaNetX MNXR15352

7. Dihydroxyacetone phosphotransferase, EC 2.7.1.121
   glycerone + Phosphoenolpyruvate → Dihydroxyacetone phosphate + Pyruvate  (cytoplasm)
   Genes: 321967.8.peg.430 and 321967.8.peg.431 and 321967.8.peg.432
   MetaNetX MNXR1539

8. D-Lactate Dehydrogenase, EC 1.1.1.28
   D-lactate + NAD+ ⇌ H+ + NADH + Pyruvate  (cytoplasm)
   Genes: 321967.8.peg.156 or 321967.8.peg.2102
   Rhea 16372; KEGG R00704; MetaNetX MNXR101037

9. pyruvate formate lyase, EC 2.3.1.54
   CoA + Pyruvate → Acetyl-CoA + Formate  (cytoplasm)
   Genes: 321967.8.peg.1367 and 321967.8.peg.1369
   MetaNetX MNXR4175

10. pyruvate oxidase, EC 1.2.2.2
   H2O + Pyruvate + Ubiquinone-8 → Acetate + CO2 + Ubiquinol-8  (cytoplasm)
   Genes: 321967.8.peg.444
   MetaNetX MNXR55841

11. pyruvate oxidase, EC 1.2.3.3
   H+ + O2 + phosphate + Pyruvate → Acetyl phosphate + CO2 + Hydrogen peroxide  (cytoplasm)
   Genes: 321967.8.peg.1751 or 321967.8.peg.2088
   MetaNetX MNXR4372

12. D-Lactate dehydrogenase irreversible, EC 1.1.2.4, 1.1.2.5
   2 Ferricytochrome c + D-lactate → 2 Ferrocytochrome C + 2 H+ + Pyruvate  (cytoplasm)
   Genes: 321967.8.peg.156 or 321967.8.peg.2102
   MetaNetX MNXR68632

13. Lactaldehyde Dehydrogenase, EC 1.2.1.22
   H2O + (S)-lactaldehyde + NAD+ → 2 H+ + L-lactate + NADH  (cytoplasm)
   Genes: 321967.8.peg.2362
   Rhea 14280; KEGG R01446; MetaNetX MNXR101018

14. L-Lactate dehydrogenase, irreversible
   2 Ferricytochrome c + L-lactate → 2 Ferrocytochrome C + 2 H+ + Pyruvate  (cytoplasm)
   Genes: 321967.8.peg.1268 or 321967.8.peg.2474 or 321967.8.peg.2533 or 321967.8.peg.624

15. L-Lactate dehydrogenase (ubiquinone), EC 1.1.2.3
   L-lactate + Ubiquinone-8 → Pyruvate + Ubiquinol-8  (cytoplasm)
   Genes: 321967.8.peg.1268 or 321967.8.peg.2474 or 321967.8.peg.2533 or 321967.8.peg.624
   MetaNetX MNXR55668

16. L-Lactate dehydrogenase (menaquinone), EC 1.1.2.3
   L-lactate + Menaquinone 8 → Menaquinol 8 + Pyruvate  (cytoplasm)
   Genes: 321967.8.peg.1268 or 321967.8.peg.2474 or 321967.8.peg.2533 or 321967.8.peg.624
   MetaNetX MNXR69304

17. D-lactate dehydrogenase, EC 1.1.2.4
   D-lactate + Ubiquinone-8 → Pyruvate + Ubiquinol-8  (cytoplasm)
   Genes: 321967.8.peg.156 or 321967.8.peg.2102
   MetaNetX MNXR69308

Genes: 321967.8.peg.768, 321967.8.peg.2056, 321967.8.peg.2057, 321967.8.peg.177, 321967.8.peg.2117, 321967.8.peg.2071, 321967.8.peg.430, 321967.8.peg.431, 321967.8.peg.432, 321967.8.peg.156, 321967.8.peg.2102, 321967.8.peg.2362, 321967.8.peg.1268, 321967.8.peg.2474, 321967.8.peg.2533, 321967.8.peg.624, 321967.8.peg.1367, 321967.8.peg.1369, 321967.8.peg.444, 321967.8.peg.955, 321967.8.peg.1751, 321967.8.peg.2088